L-arabinose degradation IV in an organism or community that the file does not name
Subsystem of Bacteria_sp_5 (MetabioinfomicsLab/Sanguineti_2025_code), a genome-scale metabolic model of an organism or community that the file does not name. It holds 3 reactions and 2 genes.

1. Glycolate:NAD+ oxidoreductase (rxn00512_c0), EC 1.1.1.29
   NAD + Glycolate => H+ + NADH + Glyoxalate  (cytosol)
   Genes: mca_mca_bin_89263_contig_165578_1422_514
   KEGG R00717; MetaNetX MNXR100331

2. D-Glycerate:NAD+ 2-oxidoreductase (rxn01011_c0), EC 1.1.1.29
   NAD + Glycerate <=> H+ + NADH + Hydroxypyruvate  (cytosol)
   Genes: mca_mca_bin_89263_contig_165578_1422_514
   KEGG R01388; MetaNetX MNXR100325

3. L-Arabinonate hydro-lyase (rxn01828_c0), EC 4.2.1.25
   L-Arabinonate => H2O + 2-Dehydro-3-deoxy-L-pentonate  (cytosol)
   Genes: mca_mca_bin_89263_contig_64020_1605_3293
   KEGG R02522; MetaNetX MNXR107563

Genes: mca_mca_bin_89263_contig_165578_1422_514, mca_mca_bin_89263_contig_64020_1605_3293